Thiamine metabolism in Ureaplasma urealyticum serovar 7 str ATCC 27819
Subsystem of AGORA2 Ureaplasma urealyticum serovar 7 str ATCC 27819, a genome-scale metabolic model of Ureaplasma urealyticum serovar 7 str ATCC 27819, version 2.01. It holds 4 reactions and 2 genes.

1. tRNA uracil 4-sulfurtransferase (THII)
   Adenylyl-[ThiS protein] + S-sulfanylcysteine-[IscS protein] + NADPH <=> AMP + HS-[IscS protein] + NADP+ + Thiocarboxy-[ThiS protein]  (cytosol)
   Genes: 519849.4.36_15.peg

2. thiazole phosphate synthesis (THZPSN)
   ATP + L-cysteine + 1-deoxy-D-xylulose 5-phosphate + L-tyrosine => 4-Hydroxy-benzyl alcohol + 4-Methyl-5-(2-phosphoethyl)-thiazole + L-alanine + AMP + CO2 + H2O + H+ + Diphosphate  (cytosol)
   Genes: unknown gene and WP_004025870.1 and unknown genes

3. thiamine kinase (TMK), EC 2.7.1.89
   ATP + Thiamin => ADP + H+ + Thiamin monophosphate  (cytosol)

4. thiamine-phosphate kinase (TMPK), EC 2.7.4.16
   ATP + Thiamin monophosphate => ADP + Thiamine diphosphate  (cytosol)

Genes: 519849.4.36_15.peg, WP_004025870.1